A KEGG organism pathway
Organism: Colwellia psychrerythraea (Prokaryotes > Bacteria > other Gammaproteobacteria > Colwellia) (part 9 of 9)
Genes are placed on KEGG's reference pathway by orthology. The organism may not use every step.

Further reactions:
* Glutathione disulfide <=> Glutathione. 2 Glutathione + ROOH <=> Glutathione disulfide + H2O + ROH (R12578, EC 1.11.1.27). Catalysed by glutathione-dependent peroxiredoxin: CPS_4355; glutaredoxin/glutathione-dependent peroxiredoxin: CPS_0141.
* Peptide <=> L-Proline. Peptide + H2O <=> L-Proline + Peptide (R00135, EC 3.4.11.5). Catalysed by proline iminopeptidase: pip1 (CPS_0863), pip2 (CPS_3964).
* 4-Hydroxy-2-oxoglutarate <=> Glyoxylate. 4-Hydroxy-2-oxoglutarate <=> Pyruvate + Glyoxylate (R00470, EC 4.1.3.42). Catalysed by 2-dehydro-3-deoxyphosphogluconate aldolase / (4S)-4-hydroxy-2-oxoglutarate aldolase: eda.
* L-Asparagine <=> L-Aspartate. L-Asparagine + H2O <=> L-Aspartate + Ammonia (R00485, EC 3.5.1.1). Catalysed by L-asparaginase: ansA (CPS_2584); L-asparaginase / beta-aspartyl-peptidase: CPS_4722.
* L-Asparagine <=> L-Aspartate. ATP + L-Aspartate + L-Glutamine + H2O <=> AMP + Diphosphate + L-Asparagine + L-Glutamate (R00578, EC 6.3.5.4). Catalysed by asparagine synthase (glutamine-hydrolysing): CPS_0587, asnB (CPS_2794), CPS_2921, CPS_5000.
* ITP <=> IMP. ITP + H2O <=> IMP + Diphosphate (R00720, EC 3.6.1.66). Catalysed by XTP/dITP diphosphohydrolase: rdgB; nucleoside triphosphate diphosphatase: CPS_4114.
* ITP <=> IDP. ATP + IDP <=> ADP + ITP (R00722, EC 2.7.4.6). Catalysed by nucleoside-diphosphate kinase: ndk.
* Ethanol <=> Acetaldehyde. Ethanol + NAD+ <=> Acetaldehyde + NADH + H+ (R00754, EC 1.1.1.1). Catalysed by S-(hydroxymethyl)glutathione dehydrogenase / alcohol dehydrogenase: CPS_0817; alcohol dehydrogenase, propanol-preferring: CPS_3853.
* ADP-ribose <=> D-Ribose 5-phosphate. ADP-ribose + H2O <=> AMP + D-Ribose 5-phosphate (R01054, EC 3.6.1.13, 3.6.1.-). Catalysed by ADP-ribose diphosphatase: nudF (CPS_4180); ADP compounds hydrolase: nudE (CPS_0424).
* O-Acetyl-L-homoserine <=> L-Homocysteine. O-Acetyl-L-homoserine + Hydrogen sulfide <=> L-Homocysteine + Acetate (R01287, EC 2.5.1.49). Catalysed by O-acetylhomoserine (thiol)-lyase: CPS_2546.
* Cob(I)alamin <=> Cobamide coenzyme. ATP + Cob(I)alamin <=> Triphosphate + Cobamide coenzyme (R01492, EC 2.5.1.17). Catalysed by cob(I)alamin adenosyltransferase: cobO1, cobO2.
* Deoxycytidine <=> dCMP. dCMP + H2O <=> Deoxycytidine + Orthophosphate (R01664, EC 3.1.3.5, 3.1.3.89). Catalysed by 5'/3'-nucleotidase: surE; 5'-deoxynucleotidase: CPS_3233.
* Pyridoxal <=> Pyridoxamine. Pyridoxamine + H2O + Oxygen <=> Pyridoxal + Ammonia + Hydrogen peroxide (R01710, EC 1.4.3.5). Catalysed by pyridoxamine 5'-phosphate oxidase: pdxH.
* Pyridoxal <=> Pyridoxine. Pyridoxine + Oxygen <=> Pyridoxal + Hydrogen peroxide (R01711, EC 1.4.3.5). Catalysed by pyridoxamine 5'-phosphate oxidase: pdxH.
* (R)-S-Lactoylglutathione <=> (R)-Lactate. (R)-S-Lactoylglutathione + H2O <=> Glutathione + (R)-Lactate (R01736, EC 3.1.2.6). Catalysed by hydroxyacylglutathione hydrolase: CPS_1999, CPS_3586.
* O-Acetyl-L-homoserine <=> L-Homoserine. Acetyl-CoA + L-Homoserine <=> CoA + O-Acetyl-L-homoserine (R01776, EC 2.3.1.31). Catalysed by homoserine O-succinyltransferase/O-acetyltransferase: metA.
* D-Glucosamine <=> D-Glucosamine 6-phosphate. ATP + D-Glucosamine <=> ADP + D-Glucosamine 6-phosphate (R01961, EC 2.7.1.8). Catalysed by glucosamine kinase: CPS_1026.
* O-Acetyl-L-homoserine <=> L-Homocysteine. O-Acetyl-L-homoserine + Thiosulfate + Thioredoxin + H+ <=> L-Homocysteine + Sulfite + Thioredoxin disulfide + Acetate (R02026). Catalysed by cystathionine gamma-synthase: metB; O-acetylhomoserine (thiol)-lyase: CPS_2546.
* Imidazole-4-acetaldehyde <=> Imidazole-4-acetate. Imidazole-4-acetaldehyde + NAD+ + H2O <=> Imidazole-4-acetate + NADH + H+ (R04065, EC 1.2.1.3). Catalysed by aldehyde dehydrogenase (NAD+): CPS_0387, CPS_4669.
* Arachidonate <=> Phosphatidylcholine. Phosphatidylcholine + H2O <=> 1-Acyl-sn-glycero-3-phosphocholine + Arachidonate (R01317, EC 3.1.1.4). Catalysed by phospholipase A1/A2: pldA.
* Nicotinamide-beta-riboside <=> Nicotinamide. Nicotinamide-beta-riboside + Orthophosphate <=> Nicotinamide + alpha-D-Ribose 1-phosphate (R02294, EC 2.4.2.1). Catalysed by purine-nucleoside phosphorylase: deoD.
* Nicotinamide-beta-riboside <=> Nicotinamide D-ribonucleotide. Nicotinamide D-ribonucleotide + H2O <=> Nicotinamide-beta-riboside + Orthophosphate (R02323, EC 3.1.3.5). Catalysed by 5'/3'-nucleotidase: surE.
* Nicotinamide D-ribonucleotide <=> NAD+. NAD+ + H2O <=> AMP + Nicotinamide D-ribonucleotide (R00103, EC 3.6.1.22, 3.6.1.9). Catalysed by NAD+ diphosphatase: CPS_3595; nucleoside triphosphate diphosphatase: CPS_4114.
* Nicotinamide D-ribonucleotide <=> NAD+. ATP + Nicotinamide D-ribonucleotide <=> Diphosphate + NAD+ (R00137, EC 2.7.7.18). Catalysed by nicotinate-nucleotide adenylyltransferase: nadD.
* Deoxycytidine <=> Deoxyuridine. Deoxycytidine + H2O <=> Deoxyuridine + Ammonia (R02485, EC 3.5.4.5). Catalysed by cytidine deaminase: cdd.
* Deoxyuridine <=> dUMP. ATP + Deoxyuridine <=> ADP + dUMP (R02099, EC 2.7.1.21). Catalysed by thymidine kinase: tdk.
* Deoxyuridine <=> dUMP. dUMP + H2O <=> Deoxyuridine + Orthophosphate (R02102, EC 3.1.3.5, 3.1.3.89). Catalysed by 5'/3'-nucleotidase: surE; 5'-deoxynucleotidase: CPS_3233.
* Deoxyuridine <=> Uracil. Deoxyuridine + Orthophosphate <=> Uracil + 2-Deoxy-D-ribose 1-phosphate (R02484, EC 2.4.2.4, 2.4.2.1). Catalysed by thymidine phosphorylase: deoA; purine-nucleoside phosphorylase: deoD.
* (R)-S-Lactoylglutathione <=> Methylglyoxal. (R)-S-Lactoylglutathione <=> Glutathione + Methylglyoxal (R02530, EC 4.4.1.5). Catalysed by lactoylglutathione lyase: CPS_0803, CPS_1846, gloA (CPS_2191).
* N-Trimethyl-2-aminoethylphosphonate <=> CMP-N-trimethyl-2-aminoethylphosphonate. CTP + N-Trimethyl-2-aminoethylphosphonate <=> Diphosphate + CMP-N-trimethyl-2-aminoethylphosphonate (R02590, EC 2.7.7.15). Catalysed by choline-phosphate cytidylyltransferase: tagD.
* beta-D-Fructose 6-phosphate <=> alpha-D-Glucose 6-phosphate. alpha-D-Glucose 6-phosphate <=> beta-D-Fructose 6-phosphate (R02740, EC 5.3.1.9). Catalysed by glucose-6-phosphate isomerase: pgi1, pgi2.
* 2-Deoxy-D-ribose 1-phosphate <=> 2-Deoxy-D-ribose 5-phosphate (R02749, EC 5.4.2.7). Catalysed by phosphopentomutase: deoB.
* 2-Deoxy-D-ribose 5-phosphate <=> D-Glyceraldehyde 3-phosphate. 2-Deoxy-D-ribose 5-phosphate <=> D-Glyceraldehyde 3-phosphate + Acetaldehyde (R01066, EC 4.1.2.4). Catalysed by deoxyribose-phosphate aldolase: deoC (CPS_1972).
* 3-Oxoacyl-[acyl-carrier protein] <=> (3R)-3-Hydroxyacyl-[acyl-carrier protein]. (3R)-3-Hydroxyacyl-[acyl-carrier protein] + NADP+ <=> 3-Oxoacyl-[acyl-carrier protein] + NADPH + H+ (R02767, EC 1.1.1.100). Catalysed by 3-oxoacyl-[acyl-carrier protein] reductase: CPS_0665, CPS_1608, fabG.
* (3R)-3-Hydroxyacyl-[acyl-carrier protein] <=> trans-2,3-Dehydroacyl-[acyl-carrier protein]. (3R)-3-Hydroxyacyl-[acyl-carrier protein] <=> trans-2,3-Dehydroacyl-[acyl-carrier protein] + H2O (R10208, EC 4.2.1.59). Catalysed by 3-hydroxyacyl-[acyl-carrier protein] dehydratase / trans-2-decenoyl-[acyl-carrier protein] isomerase: fabA; 3-hydroxyacyl-[acyl-carrier-protein] dehydratase: fabZ.
* UDP-N-acetylmuramoyl-L-alanine <=> UDP-N-acetylmuramoyl-L-alanyl-D-glutamate. ATP + UDP-N-acetylmuramoyl-L-alanine + D-Glutamate <=> ADP + Orthophosphate + UDP-N-acetylmuramoyl-L-alanyl-D-glutamate (R02783, EC 6.3.2.9). Catalysed by UDP-N-acetylmuramoylalanine--D-glutamate ligase: murD (CPS_4467).
* UDP-N-acetylmuramoyl-L-alanyl-gamma-D-glutamyl-L-lysine <=> UDPMurNAc(oyl-L-Ala-D-gamma-Glu-L-Lys-D-Ala-D-Ala). ATP + UDP-N-acetylmuramoyl-L-alanyl-gamma-D-glutamyl-L-lysine + D-Alanyl-D-alanine <=> ADP + Orthophosphate + UDPMurNAc(oyl-L-Ala-D-gamma-Glu-L-Lys-D-Ala-D-Ala) (R04573, EC 6.3.2.10). Catalysed by UDP-N-acetylmuramoyl-tripeptide--D-alanyl-D-alanine ligase: murF.
* UDPMurNAc(oyl-L-Ala-D-gamma-Glu-L-Lys-D-Ala-D-Ala) <=> MurAc(oyl-L-Ala-D-gamma-Glu-L-Lys-D-Ala-D-Ala)-diphospho-undecaprenol. UDPMurNAc(oyl-L-Ala-D-gamma-Glu-L-Lys-D-Ala-D-Ala) + di-trans,poly-cis-Undecaprenyl phosphate <=> UMP + MurAc(oyl-L-Ala-D-gamma-Glu-L-Lys-D-Ala-D-Ala)-diphospho-undecaprenol (R05629, EC 2.7.8.13). Catalysed by phospho-N-acetylmuramoyl-pentapeptide-transferase: mraY.
* MurAc(oyl-L-Ala-D-gamma-Glu-L-Lys-D-Ala-D-Ala)-diphospho-undecaprenol <=> Undecaprenyl-diphospho-N-acetylmuramoyl-(N-acetylglucosamine)-L-alanyl-gamma-D-glutamyl-L-lysyl-D-alanyl-D-alanine. MurAc(oyl-L-Ala-D-gamma-Glu-L-Lys-D-Ala-D-Ala)-diphospho-undecaprenol + UDP-N-acetyl-alpha-D-glucosamine <=> Undecaprenyl-diphospho-N-acetylmuramoyl-(N-acetylglucosamine)-L-alanyl-gamma-D-glutamyl-L-lysyl-D-alanyl-D-alanine + UDP (R05662, EC 2.4.1.227). Catalysed by UDP-N-acetylglucosamine--N-acetylmuramyl-(pentapeptide) pyrophosphoryl-undecaprenol N-acetylglucosamine transferase: murG.
* XTP <=> Xanthosine 5'-phosphate. XTP + H2O <=> Xanthosine 5'-phosphate + Diphosphate (R02720, EC 3.6.1.66). Catalysed by XTP/dITP diphosphohydrolase: rdgB.
* Pantetheine <=> Pantetheine 4'-phosphate. ATP + Pantetheine <=> ADP + Pantetheine 4'-phosphate (R02971, EC 2.7.1.33). Catalysed by type III pantothenate kinase: CPS_4744.
* Leukotriene B4 <=> Leukotriene A4. Leukotriene A4 + H2O <=> Leukotriene B4 (R03057, EC 3.3.2.6). Catalysed by leukotriene-A4 hydrolase: CPS_3470.
* UDP-N-acetylmuramoyl-L-alanine <=> UDP-N-acetylmuramate. ATP + UDP-N-acetylmuramate + L-Alanine <=> ADP + Orthophosphate + UDP-N-acetylmuramoyl-L-alanine (R03193, EC 6.3.2.8). Catalysed by UDP-N-acetylmuramate--alanine ligase: murC (CPS_4464).
* O-Acetyl-L-homoserine <=> L-Cystathionine. O-Acetyl-L-homoserine + L-Cysteine <=> L-Cystathionine + Acetate (R03217, EC 2.5.1.48). Catalysed by cystathionine gamma-synthase: metB.
* 4-Trimethylammoniobutanal <=> 4-Trimethylammoniobutanoate. 4-Trimethylammoniobutanal + NAD+ + H2O <=> 4-Trimethylammoniobutanoate + NADH + H+ (R03283, EC 1.2.1.3). Catalysed by aldehyde dehydrogenase (NAD+): CPS_0387, CPS_4669.
* 3-Hydroxyphenylacetate <=> 3,4-Dihydroxyphenylacetate. 3-Hydroxyphenylacetate + Oxygen + NADH + H+ <=> 3,4-Dihydroxyphenylacetate + NAD+ + H2O (R03299, EC 1.14.14.9). Catalysed by 4-hydroxyphenylacetate 3-monooxygenase: CPS_2047.
* 2-Carboxy-2,5-dihydro-5-oxofuran-2-acetate <=> 2-Oxo-2,3-dihydrofuran-5-acetate. 2-Carboxy-2,5-dihydro-5-oxofuran-2-acetate <=> 2-Oxo-2,3-dihydrofuran-5-acetate + CO2 (R03470, EC 4.1.1.44). Catalysed by 4-carboxymuconolactone decarboxylase: pcaC (CPS_1326), CPS_3139.
* 3'-AMP <=> Adenosine. 3'-AMP + H2O <=> Adenosine + Orthophosphate (R01562, EC 3.1.3.6). Catalysed by 5'/3'-nucleotidase: surE.
* 3'-UMP <=> Uridine. 3'-UMP + H2O <=> Uridine + Orthophosphate (R01877, EC 3.1.3.6). Catalysed by 5'/3'-nucleotidase: surE.
* Carbamate <=> Carbamoyl phosphate. ATP + Carbamate <=> ADP + Carbamoyl phosphate (R01395, EC 6.3.5.5). Catalysed by carbamoyl-phosphate synthase large subunit: carB; carbamoyl-phosphate synthase small subunit: carA.
* L-Selenocysteine <=> L-Alanine + Hydrogen selenide. L-Selenocysteine + Reduced acceptor <=> Hydrogen selenide + L-Alanine + Acceptor (R03599, EC 4.4.1.16). Catalysed by cysteine desulfurase / selenocysteine lyase: CPS_2211.
* Hydrogen selenide <=> Selenophosphoric acid. ATP + Hydrogen selenide + H2O <=> AMP + Selenophosphoric acid + Orthophosphate (R03595, EC 2.7.9.3). Catalysed by selenide, water dikinase: selD (CPS_0768).
* Linoleate <=> Phosphatidylcholine. Phosphatidylcholine + H2O <=> 1-Acyl-sn-glycero-3-phosphocholine + Linoleate (R07064, EC 3.1.1.4). Catalysed by phospholipase A1/A2: pldA.
* Glutaminyl-tRNA <=> L-Glutamine. ATP + L-Glutamine + tRNA(Gln) <=> AMP + Diphosphate + Glutaminyl-tRNA (R03652, EC 6.1.1.18). Catalysed by glutaminyl-tRNA synthetase: glnS (CPS_3240).
* Phylloquinone <=> Phylloquinol. Phylloquinone + NADH + H+ <=> Phylloquinol + NAD+ (R03816, EC 1.6.5.2). Catalysed by NAD(P)H dehydrogenase (quinone): CPS_1768.
* 3'-CMP <=> Cytidine. 3'-CMP + H2O <=> Cytidine + Orthophosphate (R02370, EC 3.1.3.6). Catalysed by 5'/3'-nucleotidase: surE.
* Tetrachlorohydroquinone <=> 2,3,6-Trichlorohydroquinone. Tetrachlorohydroquinone + 2 Glutathione <=> 2,3,6-Trichlorohydroquinone + Glutathione disulfide + Hydrochloric acid (R05402, EC 1.21.4.5). Catalysed by tetrachlorohydroquinone reductive dehalogenase: CPS_1668.
* 3-Hydroxyisovaleryl-CoA <=> 3-Methylcrotonyl-CoA. 3-Hydroxyisovaleryl-CoA <=> 3-Methylcrotonyl-CoA + H2O (R04137, EC 4.2.1.17). Catalysed by 3-hydroxyacyl-CoA dehydrogenase / enoyl-CoA hydratase / 3-hydroxybutyryl-CoA epimerase: fadJ; 3-hydroxyacyl-CoA dehydrogenase / enoyl-CoA hydratase / 3-hydroxybutyryl-CoA epimerase / enoyl-CoA isomerase: fadB.
* Globoside <=> alpha-D-Galactosyl-(1->4)-beta-D-galactosyl-(1->4)-beta-D-glucosyl-(1<->1)-ceramide. alpha-D-Galactosyl-(1->4)-beta-D-galactosyl-(1->4)-beta-D-glucosyl-(1<->1)-ceramide + N-Acetyl-D-galactosamine <=> Globoside + H2O (R04184, EC 3.2.1.52). Catalysed by hexosaminidase: CPS_1025, nagZ1.
* (2S,3S)-3-Hydroxy-2-methylbutanoyl-CoA <=> 2-Methylacetoacetyl-CoA. (2S,3S)-3-Hydroxy-2-methylbutanoyl-CoA + NAD+ <=> 2-Methylacetoacetyl-CoA + NADH + H+ (R04203, EC 1.1.1.35). Catalysed by 3-hydroxyacyl-CoA dehydrogenase / enoyl-CoA hydratase / 3-hydroxybutyryl-CoA epimerase: fadJ; 3-hydroxyacyl-CoA dehydrogenase / enoyl-CoA hydratase / 3-hydroxybutyryl-CoA epimerase / enoyl-CoA isomerase: fadB.
* (2S,3S)-3-Hydroxy-2-methylbutanoyl-CoA <=> 2-Methylbut-2-enoyl-CoA. (2S,3S)-3-Hydroxy-2-methylbutanoyl-CoA <=> 2-Methylbut-2-enoyl-CoA + H2O (R04204, EC 4.2.1.17). Catalysed by 3-hydroxyacyl-CoA dehydrogenase / enoyl-CoA hydratase / 3-hydroxybutyryl-CoA epimerase: fadJ; 3-hydroxyacyl-CoA dehydrogenase / enoyl-CoA hydratase / 3-hydroxybutyryl-CoA epimerase / enoyl-CoA isomerase: fadB.
* N-Acetyl-D-galactosaminyl-(N-acetylneuraminyl)-D-galactosyl-D-glucosylceramide <=> GM3. N-Acetyl-D-galactosaminyl-(N-acetylneuraminyl)-D-galactosyl-D-glucosylceramide + H2O <=> GM3 + N-Acetyl-D-galactosamine (R04586, EC 3.2.1.52). Catalysed by hexosaminidase: CPS_1025, nagZ1.
* 5-Hydroxyindoleacetaldehyde <=> 5-Hydroxyindoleacetate. 5-Hydroxyindoleacetaldehyde + NAD+ + H2O <=> 5-Hydroxyindoleacetate + H+ + NADH (R04903, EC 1.2.1.3). Catalysed by aldehyde dehydrogenase (NAD+): CPS_0387, CPS_4669.
* L-Selenocysteine <=> L-Selenocystathionine. O-Phosphorylhomoserine + L-Selenocysteine <=> L-Selenocystathionine + Orthophosphate (R04944, EC 2.5.1.48). Catalysed by cystathionine gamma-synthase: metB.
* L-Selenocystathionine <=> Selenohomocysteine. L-Selenocystathionine + H2O <=> Selenohomocysteine + Ammonia + Pyruvate (R04941, EC 4.4.1.13). Catalysed by cysteine-S-conjugate beta-lyase: metC.
* Selenohomocysteine <=> L-Selenomethionine. Selenohomocysteine + 5-Methyltetrahydropteroyltri-L-glutamate <=> L-Selenomethionine + Tetrahydropteroyltri-L-glutamate (R09365, EC 2.1.1.13, 2.1.1.14). Catalysed by 5-methyltetrahydrofolate--homocysteine methyltransferase: metH; 5-methyltetrahydropteroyltriglutamate--homocysteine methyltransferase: metE.
* L-Selenomethionine <=> Methaneselenol. L-Selenomethionine + H2O <=> Methaneselenol + Ammonia + 2-Oxobutanoate (R04770, EC 4.4.1.11). Catalysed by methionine-gamma-lyase: megL.
* L-Selenomethionine <=> Selenomethionyl-tRNA(Met). ATP + L-Selenomethionine + tRNA(Met) <=> AMP + Diphosphate + Selenomethionyl-tRNA(Met) (R04773, EC 6.1.1.10). Catalysed by methionyl-tRNA synthetase: metG (CPS_2839).
* L-Selenocysteine <=> L-Selenocystathionine. O-Succinyl-L-homoserine + L-Selenocysteine <=> L-Selenocystathionine + Succinate (R04946, EC 2.5.1.48). Catalysed by cystathionine gamma-synthase: metB.
* GA2 <=> Lactosylceramide. GA2 + H2O <=> Lactosylceramide + N-Acetyl-D-galactosamine (R03492, EC 3.2.1.52). Catalysed by hexosaminidase: CPS_1025, nagZ1.
* Guanosine 3'-phosphate <=> Guanosine. Guanosine 3'-phosphate + H2O <=> Guanosine + Orthophosphate (R02148, EC 3.1.3.6). Catalysed by 5'/3'-nucleotidase: surE.
* Ethanol <=> Acetaldehyde. Ethanol + 2 Ferricytochrome c <=> 2 Ferrocytochrome c + Acetaldehyde + 2 H+ (R05198, EC 1.1.2.8). Catalysed by alcohol dehydrogenase (cytochrome c): exaA (CPS_1887).
* trans-3-Chloroacrylic acid <=> trans-3-Chloroallyl aldehyde. trans-3-Chloroallyl aldehyde + H2O <=> trans-3-Chloroacrylic acid + 2 H+ (R05237, EC 1.2.1.3). Catalysed by aldehyde dehydrogenase (NAD+): CPS_0387, CPS_4669.
* trans-3-Chloroallyl aldehyde <=> trans-3-Chloro-2-propene-1-ol. trans-3-Chloro-2-propene-1-ol + NAD+ <=> trans-3-Chloroallyl aldehyde + NADH + H+ (R05233, EC 1.1.1.1). Catalysed by S-(hydroxymethyl)glutathione dehydrogenase / alcohol dehydrogenase: CPS_0817; alcohol dehydrogenase, propanol-preferring: CPS_3853.
* cis-3-Chloroacrylic acid <=> cis-3-Chloroallyl aldehyde. cis-3-Chloroallyl aldehyde + H2O <=> cis-3-Chloroacrylic acid + 2 H+ (R05238, EC 1.2.1.3). Catalysed by aldehyde dehydrogenase (NAD+): CPS_0387, CPS_4669.
* cis-3-Chloroallyl aldehyde <=> cis-3-Chloro-2-propene-1-ol. cis-3-Chloro-2-propene-1-ol + NAD+ <=> cis-3-Chloroallyl aldehyde + NADH + H+ (R05234, EC 1.1.1.1). Catalysed by S-(hydroxymethyl)glutathione dehydrogenase / alcohol dehydrogenase: CPS_0817; alcohol dehydrogenase, propanol-preferring: CPS_3853.
* Chloroacetic acid <=> Chloroacetaldehyde. Chloroacetaldehyde + NAD+ + H2O <=> Chloroacetic acid + NADH + H+ (R05286, EC 1.2.1.3). Catalysed by aldehyde dehydrogenase (NAD+): CPS_0387, CPS_4669.
* Chloroacetaldehyde <=> 2-Chloroethanol. 2-Chloroethanol + 2 Ferricytochrome c <=> Chloroacetaldehyde + 2 Ferrocytochrome c + 2 H+ (R05285, EC 1.1.2.8). Catalysed by alcohol dehydrogenase (cytochrome c): exaA.
* Chloroacetic acid <=> Glycolate. Chloroacetic acid + H2O <=> Glycolate + Hydrochloric acid (R05287, EC 3.8.1.2). Catalysed by 2-haloacid dehalogenase: dehII (CPS_3130).
* 2,6-Dichlorohydroquinone <=> 2,3,6-Trichlorohydroquinone. 2,3,6-Trichlorohydroquinone + 2 Glutathione <=> 2,6-Dichlorohydroquinone + Glutathione disulfide + Hydrochloric acid (R05403, EC 1.21.4.5). Catalysed by tetrachlorohydroquinone reductive dehalogenase: CPS_1668.
* cis-2-Chloro-4-carboxymethylenebut-2-en-1,4-olide <=> 2-Chloromaleylacetate. cis-2-Chloro-4-carboxymethylenebut-2-en-1,4-olide + H2O <=> 2-Chloromaleylacetate (R05511, EC 3.1.1.45). Catalysed by carboxymethylenebutenolidase: CPS_4005.
* Biuret <=> Urea-1-carboxylate. Biuret + H2O <=> Urea-1-carboxylate + Ammonia (R05563, EC 3.5.1.84). Catalysed by biuret amidohydrolase: CPS_1616.
* Reduced riboflavin <=> Riboflavin. Reduced riboflavin + NADP+ <=> Riboflavin + NADPH + H+ (R05707, EC 1.5.1.41). Catalysed by NAD(P)H-flavin reductase: CPS_0178.
* 1-(1-Alkenyl)-sn-glycero-3-phosphoethanolamine <=> O-1-Alk-1-enyl-2-acyl-sn-glycero-3-phosphoethanolamine. O-1-Alk-1-enyl-2-acyl-sn-glycero-3-phosphoethanolamine + H2O <=> 1-(1-Alkenyl)-sn-glycero-3-phosphoethanolamine + Carboxylate (R07379, EC 3.1.1.4). Catalysed by phospholipase A1/A2: pldA.
* 4-Fluoromuconolactone <=> 2-Maleylacetate. 4-Fluoromuconolactone + H2O <=> 2-Maleylacetate + Hydrofluoric acid (R08121, EC 3.1.1.45). Catalysed by carboxymethylenebutenolidase: CPS_4005.
* Reduced riboflavin <=> Riboflavin. Reduced riboflavin + NAD+ <=> Riboflavin + NADH + H+ (R09750, EC 1.5.1.41). Catalysed by NAD(P)H-flavin reductase: CPS_0178.
* Linamarin <=> Acetone cyanohydrin. Linamarin + H2O <=> Acetone cyanohydrin + beta-D-Glucose (R10040, EC 3.2.1.21). Catalysed by beta-glucosidase: xarB, CPS_2379, CPS_3692, CPS_3725, bglX, CPS_3740; beta-glucosidase: abG.
* (S)-2-Aminobutanoate <=> 2-Oxobutanoate. (S)-2-Aminobutanoate + 2-Oxoglutarate <=> 2-Oxobutanoate + L-Glutamate (R10991, EC 2.6.1.42). Catalysed by branched-chain amino acid aminotransferase: ilvE.
* (S)-2-Aminobutanoate <=> gamma-L-Glutamyl-L-2-aminobutyrate. ATP + L-Glutamate + (S)-2-Aminobutanoate <=> ADP + Orthophosphate + gamma-L-Glutamyl-L-2-aminobutyrate (R10993, EC 6.3.2.2). Catalysed by glutamate---cysteine ligase: gshA.
* gamma-L-Glutamyl-L-2-aminobutyrate <=> Ophthalmate. ATP + gamma-L-Glutamyl-L-2-aminobutyrate + Glycine <=> ADP + Orthophosphate + Ophthalmate (R10994, EC 6.3.2.3). Catalysed by glutathione synthase: gshB.
* H. pylori KDO2-lipid IVA <=> Stearoyl-KDO2-lipid IVA. Octadecanoyl-[acyl-carrier protein] + H. pylori KDO2-lipid IVA <=> Stearoyl-KDO2-lipid IVA + Acyl-carrier protein (R12193, EC 2.3.1.-). Catalysed by Kdo2-lipid IVA lauroyltransferase/acyltransferase: lpxL.
* Acyl-[acyl-carrier protein] <=> Acyl phosphate. Acyl-[acyl-carrier protein] + Orthophosphate <=> Acyl phosphate + Acyl-carrier protein (R12240, EC 2.3.1.274). Catalysed by phosphate acyltransferase: plsX (CPS_2295).
* Daidzin <=> Daidzein. Daidzin + H2O <=> Daidzein + beta-D-Glucose (R13051, EC 3.2.1.21). Catalysed by beta-glucosidase: xarB, CPS_2379, CPS_3692, CPS_3725, bglX, CPS_3740; beta-glucosidase: abG.
* Acyl-[acyl-carrier protein] + Malonyl-[acyl-carrier protein] <=> 3-Oxoacyl-[acyl-carrier protein] + CO2 + Acyl-carrier protein (R02768, EC 2.3.1.179, 2.3.1.41). Catalysed by 3-oxoacyl-[acyl-carrier-protein] synthase I: fabB; 3-oxoacyl-[acyl-carrier-protein] synthase II: fabF.

Other genes on the map:
* ccoN (CPS_1995): cytochrome c oxidase, cbb3-type, subunit I [K00404; EC 7.1.1.9]
* ccoO (CPS_1994): cytochrome c oxidase, cbb3-type, subunit II [K00405]
* ccoP (CPS_1992): cytochrome c oxidase, cbb3-type, subunit III [K00406]
* ccoQ (CPS_1993): cytochrome c oxidase, cbb3-type, CcoQ subunit [K00407]
* petA (CPS_4440): ubiquinol-cytochrome c reductase, iron-sulfur subunit [K00411; EC 7.1.1.8]
* petB (CPS_4439): ubiquinol-cytochrome c reductase, cytochrome b [K00412]
* petC (CPS_4438): ubiquinol-cytochrome c reductase, cytochrome c1 [K00413]
* CPS_1878: conserved hypothetical protein [K00424; EC 7.1.1.7]
* atpB (CPS_0056): ATP synthase F0, A subunit [K02108]
* atpF (CPS_0058): ATP synthase F0, B subunit [K02109]
* atpE (CPS_0057): ATP synthase F0, C subunit [K02110]
* atpA (CPS_0060): ATP synthase F1, alpha subunit [K02111; EC 7.1.2.2, 7.2.2.1]
* atpD (CPS_0062): ATP synthase F1, beta subunit [K02112; EC 7.1.2.2, 7.2.2.1]
* atpH (CPS_0059): ATP synthase F1, delta subunit [K02113]
* atpC (CPS_0063): ATP synthase F1, epsilon subunit [K02114]
* atpG (CPS_0061): ATP synthase F1, gamma subunit [K02115]
* ctaG (CPS_0234): cytochrome c oxidase assembly protein [K02258]
* CPS_0235: cytochrome c oxidase, subunit I [K02274; EC 7.1.1.9]
* CPS_0236: cytochrome c oxidase, subunit II [K02275; EC 7.1.1.9]
* CPS_0233: cytochrome c oxidase subunit III [K02276; EC 7.1.1.9]
* CPS_0272: cytochrome c oxidase subunit III family protein [K02276; EC 7.1.1.9]
* CPS_4156: cytochrome c oxidase subunit III family protein [K02276; EC 7.1.1.9]
* nagB (CPS_1008): glucosamine-6-phosphate isomerase [K02564; EC 3.5.99.6]
* CPS_0599: copper-binding protein, plastocyanin/azurin family [K02638]
* torC (CPS_1832): cytochrome c-type protein TorC [K03532]
* torD (CPS_1834): TorA-specific chaperone [K03533]
* ftsI (CPS_4471): peptidoglycan synthetase FtsI [K03587; EC 3.4.16.4]
* CPS_4301: penicillin-binding protein [K05365; EC 2.4.99.28, 3.4.16.4]
* CPS_0466: penicillin-binding protein [K05366; EC 2.4.99.28, 3.4.16.4]
* CPS_3968: penicillin-binding protein [K05367; EC 2.4.99.28]
* CPS_1715: penicillin-binding protein [K05515; EC 3.4.16.4]
* dacA (CPS_1712): D-alanyl-D-alanine carboxypeptidase [K07258; EC 3.4.16.4]
* CPS_3439: cytochrome c2 [K08738]
* CPS_2129: SCP-2 sterol transfer family protein [K24843]
* CPS_2647: conserved hypothetical protein [K29027; EC 5.3.1.7]

Name of this pathway: Metabolic pathways - Colwellia psychrerythraea
KEGG pathway cps01100

Modules complete in this genome:
* Valine/isoleucine biosynthesis, pyruvate => valine / 2-oxobutanoate => isoleucine (M00019)
* Serine biosynthesis, glycerate-3P => serine (M00020)
* Cysteine biosynthesis, serine => cysteine (M00021)
* Shikimate pathway, phosphoenolpyruvate + erythrose-4P => chorismate (M00022)
* Tryptophan biosynthesis, chorismate => tryptophan (M00023)
* Riboflavin biosynthesis, plants and bacteria, GTP => riboflavin/FMN/FAD (M00125)
* Tetrahydrofolate biosynthesis, GTP => THF (M00126)
* Histidine biosynthesis, PRPP => histidine (M00026)
* Ornithine biosynthesis, glutamate => ornithine (M00028)
* De novo purine biosynthesis, PRPP + glutamine => IMP (M00048)
* Adenine ribonucleotide biosynthesis, IMP => ADP,ATP (M00049)
* Guanine ribonucleotide biosynthesis, IMP => GDP,GTP (M00050)
* Pyrimidine ribonucleotide biosynthesis, UMP => UDP/UTP,CDP/CTP (M00052)
* Cytochrome c oxidase, cbb3-type (M00156)
* Deoxyribonucleotide biosynthesis, ADP/GDP/CDP/UDP => dATP/dGTP/dCTP/dUTP (M00053)
* Leucine degradation, leucine => acetoacetate + acetyl-CoA (M00036)
* beta-Oxidation, acyl-CoA synthesis (M00086)
* CMP-KDO biosynthesis, ribulose-5P => CMP-KDO (M00063)
* Cytochrome bd ubiquinol oxidase (M00153)
* Histidine degradation, histidine => N-formiminoglutamate => glutamate (M00045)
* Succinate dehydrogenase, prokaryotes (M00149)
* Citrate cycle, first carbon oxidation, oxaloacetate => 2-oxoglutarate (M00010)
* Citrate cycle, second carbon oxidation, 2-oxoglutarate => oxaloacetate (M00011)
* Glyoxylate cycle (M00012)
* Glycolysis, core module involving three-carbon compounds (M00002)
* Gluconeogenesis, oxaloacetate => fructose-6P (M00003)
* Pentose phosphate pathway (Pentose phosphate cycle) (M00004)
* PRPP biosynthesis, ribose-5P => PRPP (M00005)
* Pentose phosphate pathway, oxidative phase, glucose-6P => ribulose-5P (M00006)
* Glycolysis (Embden-Meyerhof pathway), glucose => pyruvate (M00001)
* NAD biosynthesis, aspartate => quinolinate => NAD (M00115)
* Ubiquinone biosynthesis, prokaryotes, chorismate (+ polyprenyl-PP) => ubiquinol (M00117)
* Glutathione biosynthesis, glutamate => glutathione (M00118)
* Pentose phosphate pathway, non-oxidative phase, fructose-6P => ribose-5P (M00007)
* Entner-Doudoroff pathway, glucose-6P => glyceraldehyde-3P + pyruvate (M00008)
* Citrate cycle (TCA cycle, Krebs cycle) (M00009)
* Proline biosynthesis, glutamate => proline (M00015)
* Lysine biosynthesis, succinyl-DAP pathway, aspartate => lysine (M00016)
* Methionine biosynthesis, aspartate => homoserine => methionine (M00017)
* Threonine biosynthesis, aspartate => homoserine => threonine (M00018)
* Coenzyme A biosynthesis, pantothenate => CoA (M00120)
* Heme biosynthesis, plants and bacteria, glutamate => heme (M00121)
* Biotin biosynthesis, pimeloyl-ACP/CoA => biotin (M00123)
* Pyridoxal phosphate biosynthesis, erythrose-4P => pyridoxal-P (M00124)
* Assimilatory sulfate reduction, sulfate => H2S (M00176)
* Denitrification, nitrate => nitrogen (M00529)
* Cytochrome bc1 complex respiratory unit (M00151)
* Cytochrome c oxidase, prokaryotes (M00155)
* UDP-Glc biosynthesis, Glc => UDP-Glc (M00549)
* Betaine biosynthesis, choline => betaine (M00555)
* Glycine cleavage system (M00621)
* Dissimilatory nitrate reduction, nitrate => ammonia (M00530)
* Isoleucine biosynthesis, threonine => 2-oxobutanoate => isoleucine (M00570)
* F-type ATPase, prokaryotes and chloroplasts (M00157)
* Phosphate acetyltransferase-acetate kinase pathway, acetyl-CoA => acetate (M00579)
* Leucine biosynthesis, 2-oxoisovalerate => 2-oxoisocaproate (M00432)
* Fatty acid biosynthesis, initiation (M00082)
* Fatty acid biosynthesis, elongation (M00083)
* Pyruvate oxidation, pyruvate => acetyl-CoA (M00307)
* beta-Oxidation (M00087)
* Phosphatidylethanolamine (PE) biosynthesis, PA => PS => PE (M00093)
* Arginine biosynthesis, ornithine => arginine (M00844)
* Siroheme biosynthesis, glutamyl-tRNA => siroheme (M00846)
* Lipoic acid biosynthesis, plants and bacteria, octanoyl-ACP => dihydrolipoyl-E2/H (M00881)
* Molybdenum cofactor biosynthesis, GTP => molybdenum cofactor (M00880)
* Betaine degradation, bacteria, betaine => pyruvate (M00975)
* Hydroxyproline degradation, trans-4-hydroxy-L-proline => 2-oxoglutarate (M00948)
* Proline degradation, proline => glutamate (M00970)
* Guanine ribonucleotide degradation, GMP => Urate (M00959)
* UDP-GlcNAc biosynthesis, prokaryotes, Fru-6P => UDP-GlcNAc (M00909)
* Adenine ribonucleotide degradation, AMP => Urate (M00958)
* Ubiquinone biosynthesis, O2-independent, prokaryotes, chorismate (+ polyprenyl-PP) => ubiquinol (M00989)
* UDP-MurNAc biosynthesis, Fru-6P => UDP-MurNAc (M00995)
* GDP-L-Fuc biosynthesis, GDP-Man => GDP-L-Fuc (M01016)
* UDP-GalNAcA biosynthesis, UDP-GlcNAc => UDP-GalNAcA (M01036)
* PreQ1 biosynthesis, GTP => 7-Aminomethyl-7-deazaguanine (M00988)
* UDP-GlcA/GalA biosynthesis, UDP-Glc => UDP-GlcA => UDP-GalA (M00999)
* GDP-L-Col biosynthesis, GDP-Man => GDP-L-Col (M01017)
* UDP-QuiNAc biosynthesis, UDP-GlcNAc => UDP-QuiNAc (M01009)
* Methylcitrate cycle (M00982)

Related pathways:
* Glycolysis / Gluconeogenesis; Citrate cycle (TCA cycle); Pentose phosphate pathway; Pentose and glucuronate interconversions; Fructose and mannose metabolism; Galactose metabolism; Ascorbate and aldarate metabolism; Fatty acid biosynthesis; Fatty acid degradation; Ubiquinone and other terpenoid-quinone biosynthesis; Oxidative phosphorylation; Arginine biosynthesis; Purine metabolism; Pyrimidine metabolism; Alanine, aspartate and glutamate metabolism; Glycine, serine and threonine metabolism; Monobactam biosynthesis; Cysteine and methionine metabolism; Valine, leucine and isoleucine degradation; Valine, leucine and isoleucine biosynthesis; Lysine biosynthesis; Lysine degradation; Arginine and proline metabolism; Carbapenem biosynthesis; Histidine metabolism; Tyrosine metabolism; Phenylalanine metabolism; Chlorocyclohexane and chlorobenzene degradation; Benzoate degradation; Fluorobenzoate degradation; Tryptophan metabolism; Phenylalanine, tyrosine and tryptophan biosynthesis; Novobiocin biosynthesis; beta-Alanine metabolism; Taurine and hypotaurine metabolism; Selenocompound metabolism; Cyanoamino acid metabolism; D-Amino acid metabolism; Glutathione metabolism; Starch and sucrose metabolism; Other glycan degradation; Amino sugar and nucleotide sugar metabolism; Streptomycin biosynthesis; Lipopolysaccharide biosynthesis; O-Antigen nucleotide sugar biosynthesis; O-Antigen repeat unit biosynthesis; Exopolysaccharide biosynthesis; Peptidoglycan biosynthesis; Teichoic acid biosynthesis; Glycerolipid metabolism; Inositol phosphate metabolism; Glycerophospholipid metabolism; Ether lipid metabolism; Arachidonic acid metabolism; alpha-Linolenic acid metabolism; Sphingolipid metabolism; Pyruvate metabolism; Toluene degradation; Chloroalkane and chloroalkene degradation; Naphthalene degradation; Aminobenzoate degradation; Glyoxylate and dicarboxylate metabolism; Nitrotoluene degradation; Propanoate metabolism; Styrene degradation; Butanoate metabolism; C5-Branched dibasic acid metabolism; One carbon pool by folate; Methane metabolism; Thiamine metabolism; Riboflavin metabolism; Vitamin B6 metabolism; Nicotinate and nicotinamide metabolism; Pantothenate and CoA biosynthesis; Biotin metabolism; Lipoic acid metabolism; Folate biosynthesis; Porphyrin metabolism; Terpenoid backbone biosynthesis; Pinene, camphor and geraniol degradation; Nitrogen metabolism; Sulfur metabolism; Caprolactam degradation; Degradation of flavonoids; Biosynthesis of various plant secondary metabolites; Biosynthesis of unsaturated fatty acids
